Glycolysis/gluconeogenesis in Providencia alcalifaciens RIMD 1656011
Subsystem of AGORA2 Providencia alcalifaciens RIMD 1656011, a genome-scale metabolic model of Providencia alcalifaciens RIMD 1656011, version 2.01. It holds 33 reactions and 30 genes.
Reactions are grouped by the subsystem they have in other AGORA2 strains.

- Ethanol + NAD+ <=> Acetaldehyde + H+ + NADH in the cytoplasm. alcohol dehydrogenase (ethanol) (EC 1.1.1.1, 1.1.1.71), encoded by HMPREF1565_RS14060.
- Acetaldehyde + H2O + NAD+ => Acetate + 2 H+ + NADH in the cytoplasm. Aldehyde Dehydrogenase (Acetaldehyde, NAD) (EC 1.2.1.3, 1.2.1.5), encoded by HMPREF1565_RS15225.
- Acetate + ATP + CoA => Acetyl-CoA + AMP + Diphosphate in the cytoplasm. Acetyl Coenzyme A Synthetase (EC 6.2.1.1), encoded by HMPREF1565_RS02025.
- S-Acetyldihydrolipoamide + CoA <=> Acetyl-CoA + dihydrolipoamide in the cytoplasm. pyruvate dehydrogenase (dihydrolipoamide) reversible (EC 2.3.1.12), encoded by HMPREF1565_RS10645.
- dihydrolipoamide + NAD+ => H+ + lipoamide + NADH in the cytoplasm. pyruvate dehydrogenase (dihydrolipoamide dehydrogenase) (EC 1.8.1.4), encoded by HMPREF1565_RS10640 or HMPREF1565_RS10640.
- Acetaldehyde + H2O + NADP+ => Acetate + 2 H+ + NADPH in the cytoplasm. Aldehyde Dehydrogenase (Acetaldehyde, NADP) (EC 1.2.1.-, 1.2.1.4, 1.2.1.5), encoded by HMPREF1565_RS11330 or HMPREF1565_RS14575.
- Acetaldehyde + Thiamine diphosphate <=> Hydroxy ethyl Thiamin diphosphate in the cytoplasm. Thiamin diphosphate carboxylase, encoded by HMPREF1565_RS11820 or HMPREF1565_RS11835.
- D-Glyceraldehyde + H2O + NAD+ => D-glycerate + 2 H+ + NADH in the cytoplasm. aldehyde dehydrogenase D glyceraldehyde NAD, encoded by HMPREF1565_RS15225.
- D-Glycerate 2-phosphate <=> H2O + Phosphoenolpyruvate in the cytoplasm. Enolase (EC 4.2.1.11), encoded by HMPREF1565_RS11525.
- ADP + H+ + Phosphoenolpyruvate => ATP + Pyruvate in the cytoplasm. Pyruvate Kinase (EC 2.7.1.40), encoded by HMPREF1565_RS15035 or HMPREF1565_RS07110.
- ATP + H2O + Pyruvate => AMP + 2 H+ + Phosphoenolpyruvate + phosphate in the cytoplasm. phosphoenolpyruvate synthase (EC 2.7.9.2), encoded by HMPREF1565_RS07050.
- GDP + H+ + Phosphoenolpyruvate => GTP + Pyruvate in the cytoplasm. GTP:Pyruvate O2-Phosphotransferase (EC 2.7.1.40), encoded by HMPREF1565_RS15035 or HMPREF1565_RS07110.
- CDP + H+ + Phosphoenolpyruvate => CTP + Pyruvate in the cytoplasm. CTP:Pyruvate O2-Phosphotransferase (EC 2.7.1.40), encoded by HMPREF1565_RS15035 or HMPREF1565_RS07110.
- H+ + Phosphoenolpyruvate + UDP => Pyruvate + UTP in the cytoplasm. UTP:Pyruvate O2-Phosphotransferase (EC 2.7.1.40), encoded by HMPREF1565_RS15035 or HMPREF1565_RS07110.
- dADP + H+ + Phosphoenolpyruvate => dATP + Pyruvate in the cytoplasm. DATP:Pyruvate O2-Phosphotransferase (EC 2.7.1.40), encoded by HMPREF1565_RS15035 or HMPREF1565_RS07110.
- dGDP + H+ + Phosphoenolpyruvate => dGTP + Pyruvate in the cytoplasm. DATP:Pyruvate O2-Phosphotransferase (EC 2.7.1.40), encoded by HMPREF1565_RS15035 or HMPREF1565_RS07110.
- ATP + D-Fructose 1-phosphate => ADP + D-Fructose 1,6-bisphosphate + H+ in the cytoplasm. fructose-1-phosphate kinase (EC 2.7.1.56), encoded by HMPREF1565_RS12805.
- D-Fructose 1,6-bisphosphate <=> Dihydroxyacetone phosphate + Glyceraldehyde 3-phosphate in the cytoplasm. Fructose-Bisphosphate Aldolase (EC 4.1.2.13), encoded by HMPREF1565_RS08440.
- Dihydroxyacetone phosphate <=> Glyceraldehyde 3-phosphate in the cytoplasm. Triose-Phosphate Isomerase (EC 5.3.1.1), encoded by HMPREF1565_RS02305.
- Glyceraldehyde 3-phosphate + NAD+ + phosphate <=> 3-Phospho-D-glyceroyl phosphate + H+ + NADH in the cytoplasm. Glyceraldehyde-3-Phosphate Dehydrogenase (EC 1.2.1.12, 1.2.1.59), encoded by HMPREF1565_RS13965.
- 3-Phospho-D-glyceroyl phosphate + H2O => 3-Phospho-D-glycerate + H+ + phosphate in the cytoplasm. Acylphosphatase (EC 3.6.1.7), encoded by HMPREF1565_RS07465.
- 3-Phospho-D-glycerate + ATP <=> 3-Phospho-D-glyceroyl phosphate + ADP in the cytoplasm. Phosphoglycerate Kinase (EC 2.7.2.3), encoded by HMPREF1565_RS08445.
- D-Glycerate 2-phosphate <=> 3-Phospho-D-glycerate in the cytoplasm. Phosphoglycerate Mutase (EC 5.4.2.1, 5.4.2.11, 5.4.2.12), encoded by HMPREF1565_RS09030 or HMPREF1565_RS04435.
- D-Fructose 1,6-bisphosphate + H2O => D-Fructose 6-phosphate + phosphate in the cytoplasm. Fructose-Bisphosphatase (EC 3.1.3.11), encoded by HMPREF1565_RS06655 or HMPREF1565_RS18015.
- beta-D-glucose 6-phosphate <=> D-Fructose 6-phosphate in the cytoplasm. beta-D-Glucose 6-phosphate ketol-isomerase (EC 5.3.1.9), encoded by HMPREF1565_RS03080.
- ATP + D-Fructose 6-phosphate => ADP + D-Fructose 1,6-bisphosphate + H+ in the cytoplasm. Phosphofructokinase (EC 2.7.1.11), encoded by HMPREF1565_RS02320.
- D-Glucose 6-phosphate <=> D-Fructose 6-phosphate in the cytoplasm. Glucose-6-Phosphate Isomerase (EC 5.3.1.9), encoded by HMPREF1565_RS03080.
- D-Glucose 1-phosphate + H2O => D-glucose + phosphate in the cytoplasm. Glucose-1-phosphatase, irreversible, encoded by HMPREF1565_RS07685 or HMPREF1565_RS01030.
- beta D-glucose <=> D-glucose in the cytoplasm. aldose 1-epimerase (glucose), reversible (EC 5.1.3.3), encoded by HMPREF1565_RS10440.
- ATP + D-glucose => ADP + D-Glucose 6-phosphate + H+ in the cytoplasm. Hexokinase (D-Glucose:ATP) (EC 2.7.1.1, 2.7.1.2), no gene assigned.
- D-Glucose 1-phosphate <=> D-Glucose 6-phosphate in the cytoplasm. Phosphoglucomutase (EC 5.4.2.2, 5.4.2.5, 5.4.2.8), encoded by HMPREF1565_RS07210.
- ATP + D-Glucose 1-phosphate + H+ => ADP alpha-D-glucoside(2-) + Diphosphate in the cytoplasm. glucose-1-phosphate adenylyltransferase (EC 2.7.7.27), encoded by HMPREF1565_RS17480.
- ATP + D-Tagatose 6-phosphate => ADP + H+ + D-Tagatose 1,6-biphosphate in the cytoplasm. Phosphofructokinase (EC 2.7.1.11), encoded by HMPREF1565_RS02320.